One subsystem of SRR9220433.asm1 (Gibbons-Lab/2021_microbiome_course_data), a genome-scale metabolic model of an organism or community that the file does not name: 63 reactions and 73 genes.
The model file names no subsystems; reactions are grouped by the subsystem or pathway that their identifiers have in BiGG, VMH, KEGG or MetaCyc, so a group may be only a fragment of its pathway.

1. 4 aminobutyrate reversible transport in via proton symport
   4-Aminobutanoate [extracellular space] + H+ [extracellular space] => 4-Aminobutanoate [cytosol] + H+ [cytosol]
   Genes: k141_102_505
   Rhea 28915, 28916; MetaNetX MNXR94994

2. Acetaldehyde reversible transport
   Acetaldehyde [extracellular space] <=> Acetaldehyde [cytosol]
   Genes: none (spontaneous)
   MetaNetX MNXR95212

3. N-acetyl-D-mannosamine transport via PTS
   N-Acetyl-D-mannosamine [extracellular space] + Phosphoenolpyruvate [cytosol] => N-Acetyl-D-mannosamine 6-phosphate [cytosol] + Pyruvate [cytosol]
   Genes: k141_112_142 or k141_69_8
   MetaNetX MNXR95275

4. Acetate transporter
   Acetate [extracellular space] => Acetate [cytosol]
   Genes: k141_45_38
   Rhea 27814, 27815; MetaNetX MNXR95431

5. 2 oxoglutarate reversible transport via symport
   2-Oxoglutarate [extracellular space] + H+ [extracellular space] => 2-Oxoglutarate [cytosol] + H+ [cytosol]
   Genes: k141_101_1 or k141_102_63 or k141_51_103
   Rhea 29011, 29012; MetaNetX MNXR95661

6. L alanine reversible transport via proton symport
   L-Alanine [extracellular space] + H+ [extracellular space] => L-Alanine [cytosol] + H+ [cytosol]
   Genes: k141_104_4 or k141_34_96 or k141_45_35
   Rhea 29443, 29444; MetaNetX MNXR95704

7. Alanine-Sodium symporter
   L-Alanine [extracellular space] + Sodium [extracellular space] => L-Alanine [cytosol] + Sodium [cytosol]
   Genes: k141_104_4 or k141_123_10 or k141_45_35
   Rhea 29283, 29284; MetaNetX MNXR95692

8. L arganine reversible transport via proton symport
   L-Arginine [extracellular space] + H+ [extracellular space] => L-Arginine [cytosol] + H+ [cytosol]
   Genes: k141_123_10 or k141_34_96 or k141_42_365
   MetaNetX MNXR95953

9. ARGtiDF
   L-Arginine [extracellular space] <=> L-Arginine [cytosol]
   Genes: k141_123_10
   Rhea 32143, 32144; MetaNetX MNXR95951

10. Benzoate transport (diffusion)
   Benzoate [extracellular space] <=> Benzoate [cytosol]
   Genes: none (spontaneous)
   Rhea 32811, 32812; MetaNetX MNXR96370

11. Choline transport via proton symport
   Choline [extracellular space] + H+ [extracellular space] => Choline [cytosol] + H+ [cytosol]
   Genes: k141_42_171 or k141_96_5 or k141_98_38
   Rhea 28843, 28844; MetaNetX MNXR96692

12. CO2 transporter via diffusion
   CO2 [extracellular space] <=> CO2 [cytosol]
   Genes: k141_59_8 (can also be spontaneous)
   MetaNetX MNXR96810

13. L cysteine reversible transport via proton symport
   L-Cysteine [extracellular space] + H+ [extracellular space] => L-Cysteine [cytosol] + H+ [cytosol]
   Genes: k141_42_241
   MetaNetX MNXR97027

14. Cytidine transport in via sodium symport
   Cytidine [extracellular space] + Sodium [extracellular space] => Cytidine [cytosol] + Sodium [cytosol]
   Genes: k141_112_128 or k141_34_88
   MetaNetX MNXR97045

15. Deoxyadenosine transport in via proton symport
   Deoxyadenosine [extracellular space] + H+ [extracellular space] => Deoxyadenosine [cytosol] + H+ [cytosol]
   Genes: k141_112_128 or k141_34_88
   Rhea 29979, 29980; MetaNetX MNXR97080

16. Deoxycytidine transport in via proton symport
   Deoxycytidine [extracellular space] + H+ [extracellular space] => Deoxycytidine [cytosol] + H+ [cytosol]
   Genes: k141_112_128 or k141_34_88 or k141_34_91
   Rhea 29975, 29976; MetaNetX MNXR97209

17. Deoxyguanosine transport in via proton symport
   Deoxyguanosine [extracellular space] + H+ [extracellular space] => Deoxyguanosine [cytosol] + H+ [cytosol]
   Genes: k141_112_128
   MetaNetX MNXR97325

18. Deoxyinosine transport in via proton symport
   Deoxyinosine [extracellular space] + H+ [extracellular space] => Deoxyinosine [cytosol] + H+ [cytosol]
   Genes: k141_112_128
   Rhea 29971, 29972; MetaNetX MNXR97465

19. Deoxyribose transport via ABC system
   ATP [cytosol] + Deoxyribose [extracellular space] + H2O [cytosol] => ADP [cytosol] + Deoxyribose [cytosol] + H+ [cytosol] + Phosphate [cytosol]
   Genes: k141_76_5 and k141_76_6 and k141_76_7 and k141_76_8
   MetaNetX MNXR97782

20. Deoxyuridine transport in via proton symport
   Deoxyuridine [extracellular space] + H+ [extracellular space] => Deoxyuridine [cytosol] + H+ [cytosol]
   Genes: k141_112_128 or k141_34_88
   Rhea 29967, 29968; MetaNetX MNXR97820

21. D lactate transport via proton symport
   H+ [extracellular space] + D-Lactate [extracellular space] => H+ [cytosol] + D-Lactate [cytosol]
   Genes: k141_102_154
   MetaNetX MNXR97838

22. Ethanolamine transport via diffusion  extracellular
   Ethanolamine [extracellular space] <=> Ethanolamine [cytosol]
   Genes: k141_112_185
   Rhea 32747, 32748; MetaNetX MNXR97974

23. Iron  II  transport
   Fe2+ [extracellular space] => Fe2+ [cytosol]
   Genes: k141_27_12 or k141_27_130 or k141_73_33 or k141_92_45
   Rhea 28486, 28487; MetaNetX MNXR99505

24. Formate transport via diffusion
   Formate [cytosol] => Formate [extracellular space]
   Genes: k141_113_37
   Rhea 29679, 29680; MetaNetX MNXR99620

25. Fructose transport via PEP:Pyr PTS (f6p generating)
   D-Fructose [extracellular space] + Phosphoenolpyruvate [cytosol] => D-Fructose 6-phosphate [cytosol] + Pyruvate [cytosol]
   Genes: k141_34_85 or (k141_34_85 and k141_77_130) or (k141_42_152 and k141_77_132) or (k141_92_83 and k141_92_84) or (k141_42_152 and k141_66_145 and k141_77_133) or (k141_42_152 and k141_66_146 and k141_77_132) or (k141_42_152 and k141_42_154 and k141_66_146 and k141_77_132)
   MetaNetX MNXR99662

26. Fumarate transport via proton symport (2 H)
   Fumarate [extracellular space] + 2 H+ [extracellular space] => Fumarate [cytosol] + 2 H+ [cytosol]
   Genes: k141_93_76
   Rhea 29331, 29332; MetaNetX MNXR99711

27. D-glucose transport in via proton symport
   D-Glucose [extracellular space] + H+ [extracellular space] => D-Glucose [cytosol] + H+ [cytosol]
   Genes: k141_102_367 or k141_76_76
   MetaNetX MNXR100238

28. L glutamine reversible transport via proton symport
   L-Glutamine [extracellular space] + H+ [extracellular space] => L-Glutamine [cytosol] + H+ [cytosol]
   Genes: k141_34_96
   MetaNetX MNXR100260

29. Glyceraldehyde facilitated diffusion
   D-Glyceraldehyde [extracellular space] <=> D-Glyceraldehyde [cytosol]
   Genes: k141_59_8 or k141_92_58
   MetaNetX MNXR100311

30. Glycolate transport via proton symport, reversible
   Glycolate [extracellular space] + H+ [extracellular space] => Glycolate [cytosol] + H+ [cytosol]
   Genes: k141_102_154 or k141_62_2
   Rhea 29411, 29412; MetaNetX MNXR100334

31. Glycerol transport via channel
   Glycerol [cytosol] <=> Glycerol [extracellular space]
   Genes: k141_59_8 or k141_92_58
   Rhea 29675, 29676; MetaNetX MNXR100343

32. Glycine reversible transport via proton symport
   Glycine [extracellular space] + H+ [extracellular space] => Glycine [cytosol] + H+ [cytosol]
   Genes: k141_104_4 or k141_34_96 or k141_45_35 or k141_56_2
   Rhea 28899, 28900; MetaNetX MNXR100368

33. Glycine transport via sodium symport
   Glycine [extracellular space] + Sodium [extracellular space] => Glycine [cytosol] + Sodium [cytosol]
   Genes: k141_45_35
   MetaNetX MNXR100351

34. Guanine transport
   Guanine [extracellular space] <=> Guanine [cytosol]
   Genes: k141_123_22
   MetaNetX MNXR100465

35. Guanine reversible transport via proton symport
   Guanine [extracellular space] + H+ [extracellular space] => Guanine [cytosol] + H+ [cytosol]
   Genes: k141_76_42
   MetaNetX MNXR100466

36. H2O transport via diffusion
   H2O [extracellular space] <=> H2O [cytosol]
   Genes: k141_59_8 or k141_76_76 or k141_92_58 (can also be spontaneous)
   Rhea 29667, 29668; MetaNetX MNXR98641

37. Hypoxanthine reversible transport via proton symport
   H+ [extracellular space] + Hypoxanthine [extracellular space] => H+ [cytosol] + Hypoxanthine [cytosol]
   Genes: k141_76_42
   MetaNetX MNXR100748

38. L lysine reversible transport via proton symport
   H+ [extracellular space] + L-Lysine [extracellular space] => H+ [cytosol] + L-Lysine [cytosol]
   Genes: k141_34_96
   Rhea 28911, 28912; MetaNetX MNXR101266

39. LYStiDF
   L-Lysine [extracellular space] <=> L-Lysine [cytosol]
   Genes: k141_123_10 or k141_34_96
   MetaNetX MNXR101269

40. L lactate reversible transport via proton symport
   H+ [extracellular space] + L-Lactate [extracellular space] => H+ [cytosol] + L-Lactate [cytosol]
   Genes: k141_102_154 or k141_49_19 or k141_62_2
   Rhea 29415, 29416; MetaNetX MNXR101277

41. Maltotetraose transport via ABC system, EC 3.6.3
   ATP [cytosol] + H2O [cytosol] + Maltotetraose [extracellular space] => ADP [cytosol] + H+ [cytosol] + Maltotetraose [cytosol] + Phosphate [cytosol]
   Genes: k141_66_131 and k141_66_132 and k141_66_133
   MetaNetX MNXR101360

42. Maltose transport in via proton symport
   H+ [extracellular space] + Maltose [extracellular space] => H+ [cytosol] + Maltose [cytosol]
   Genes: k141_45_72
   MetaNetX MNXR101365

43. Malate transport via proton symport (2 H)
   2 H+ [extracellular space] + L-Malate [extracellular space] => 2 H+ [cytosol] + L-Malate [cytosol]
   Genes: k141_93_76
   Rhea 29339, 29340; MetaNetX MNXR101370

44. D mannose transport in via proton symport
   H+ [extracellular space] + D-Mannose [extracellular space] => H+ [cytosol] + D-Mannose [cytosol]
   Genes: k141_102_206 or k141_45_72
   MetaNetX MNXR101403

45. Sodium transport (uniport)
   Sodium [extracellular space] => Sodium [cytosol]
   Genes: k141_66_100 or k141_76_76
   Rhea 34963, 34964; MetaNetX MNXR101804

46. Sodium proton antiporter  HNA is 11
   H+ [extracellular space] + Sodium [cytosol] => H+ [cytosol] + Sodium [extracellular space]
   Genes: k141_112_27 or k141_123_17 or k141_45_44 or k141_66_100
   Rhea 29419, 29420; MetaNetX MNXR101803

47. Ammonia reversible transport
   Ammonium [extracellular space] <=> Ammonium [cytosol]
   Genes: k141_123_43 or k141_92_58
   Rhea 28747, 28748; MetaNetX MNXR101950

48. Nmntp
   H+ [extracellular space] + NMN [extracellular space] => H+ [cytosol] + NMN [cytosol]
   Genes: k141_51_84
   MetaNetX MNXR101973

49. Phosphate reversible transport via symport
   H+ [extracellular space] + Phosphate [extracellular space] => H+ [cytosol] + Phosphate [cytosol]
   Genes: k141_102_134 or k141_102_398
   Rhea 29939, 29940; MetaNetX MNXR102872

50. Pantothenate reversible transport via proton symport
   H+ [extracellular space] + (R)-Pantothenate [extracellular space] => H+ [cytosol] + (R)-Pantothenate [cytosol]
   Genes: k141_66_98
   MetaNetX MNXR103053

51. L proline reversible transport via proton symport
   H+ [extracellular space] + L-Proline [extracellular space] => H+ [cytosol] + L-Proline [cytosol]
   Genes: k141_101_1 or k141_123_95 or k141_31_8 or k141_66_53 or k141_77_16
   Rhea 28963, 28964; MetaNetX MNXR103211

52. Na+/Proline-L symporter
   Sodium [extracellular space] + L-Proline [extracellular space] => Sodium [cytosol] + L-Proline [cytosol]
   Genes: k141_31_8
   Rhea 28967, 28968; MetaNetX MNXR103197

53. Pyruvate transport in via proton symport
   H+ [extracellular space] + Pyruvate [extracellular space] => H+ [cytosol] + Pyruvate [cytosol]
   Genes: k141_102_398
   MetaNetX MNXR103385

54. Succinate transport via proton symport
   H+ [extracellular space] + Succinate [extracellular space] => H+ [cytosol] + Succinate [cytosol]
   Genes: k141_51_103 or k141_66_25 or k141_93_76
   MetaNetX MNXR104622

55. Thymidine transport in via sodium symport
   Sodium [extracellular space] + Thymidine [extracellular space] => Sodium [cytosol] + Thymidine [cytosol]
   Genes: k141_112_128 or k141_34_88
   MetaNetX MNXR104819

56. Thymine reversible transport via facilated diffusion
   Thymine [extracellular space] <=> Thymine [cytosol]
   Genes: k141_123_22
   MetaNetX MNXR104853

57. Uracil transport via facilated diffusion
   Uracil [extracellular space] <=> Uracil [cytosol]
   Genes: k141_112_231 or k141_123_22
   Rhea 27318, 27319; MetaNetX MNXR105147

58. Urea transport via facilitate diffusion
   Urea [extracellular space] <=> Urea [cytosol]
   Genes: k141_59_8 or k141_76_76 or k141_92_58
   Rhea 32799, 32800; MetaNetX MNXR105156

59. Uridine transport in via proton symport
   H+ [extracellular space] + Uridine [extracellular space] => H+ [cytosol] + Uridine [cytosol]
   Genes: k141_112_128 or k141_34_88 or k141_34_91
   Rhea 29951, 29952; MetaNetX MNXR105166

60. D xylose reversible transport
   D-Xylose [extracellular space] <=> D-Xylose [cytosol]
   Genes: k141_62_73 or (k141_42_152 and k141_42_154 and k141_77_125)
   MetaNetX MNXR105270

61. Ornithine transport via diffusion
   Ornithine [extracellular space] <=> Ornithine [cytosol]
   Genes: k141_123_10
   MetaNetX MNXR102223

62. Putrescine/ornithine antiporter
   Ornithine [cytosol] + Putrescine [extracellular space] <=> Ornithine [extracellular space] + Putrescine [cytosol]
   Genes: k141_66_22
   Rhea 28827, 28828; MetaNetX MNXR103336

63. Orntithine reversible transport in via proton symport
   H+ [extracellular space] + Ornithine [extracellular space] => H+ [cytosol] + Ornithine [cytosol]
   Genes: k141_34_96
   MetaNetX MNXR102224

Genes: k141_102_505, k141_112_142, k141_69_8, k141_45_38, k141_101_1, k141_102_63, k141_51_103, k141_104_4, k141_34_96, k141_45_35, k141_123_10, k141_42_365, k141_42_171, k141_96_5, k141_98_38, k141_59_8, k141_42_241, k141_112_128, k141_34_88, k141_34_91, k141_76_5, k141_76_6, k141_76_7, k141_76_8, k141_102_154, k141_112_185, k141_27_12, k141_27_130, k141_73_33, k141_92_45, k141_113_37, k141_34_85, k141_77_130, k141_42_152, k141_77_132, k141_92_83, k141_92_84, k141_66_145, k141_77_133, k141_66_146, k141_42_154, k141_93_76, k141_102_367, k141_76_76, k141_92_58, k141_62_2, k141_56_2, k141_123_22, k141_76_42, k141_49_19, k141_66_131, k141_66_132, k141_66_133, k141_45_72, k141_102_206, k141_66_100, k141_112_27, k141_123_17, k141_45_44, k141_123_43, k141_51_84, k141_102_134, k141_102_398, k141_66_98, k141_123_95, k141_31_8, k141_66_53, k141_77_16, k141_66_22, k141_66_25, k141_112_231, k141_62_73, k141_77_125

Subsystem: Transport, extracellular